Pathway: Peroxisome - Rhodoferax sp. BAB1
KEGG pathway rhob04146
Organism: Rhodoferax sp. BAB1 (Prokaryotes > Bacteria > Betaproteobacteria > Rhodoferax)
The steps and any description are KEGG's general ones. This genome's genes are matched to them by orthology.
Only part of this genome's gene assignments is listed here.
Class: Cellular Processes > Transport and catabolism

Genes:
HTY51_09420: NADP-dependent isocitrate dehydrogenase [K00031; EC 1.1.1.42]
HTY51_05375: aminotransferase class V-fold PLP-dependent enzyme [K00830; EC 2.6.1.44, 2.6.1.45, 2.6.1.51]
HTY51_00125: AMP-binding protein [K01897; EC 6.2.1.3]
HTY51_17540: long-chain-fatty-acid--CoA ligase [K01897; EC 6.2.1.3]
HTY51_01120: catalase family peroxidase [K03781; EC 1.11.1.6]
